Transport, Inner Membrane in an organism or community that the file does not name (part 2 of 2)
Subsystem of SRR9222136.asm1 (Gibbons-Lab/2021_microbiome_course_data), a genome-scale metabolic model of an organism or community that the file does not name. It holds 204 reactions and 82 genes.
The model file names no subsystems; reactions are grouped by the subsystem or pathway that their identifiers have in BiGG, VMH, KEGG or MetaCyc, so a group may be only a fragment of its pathway.

111. Nitrate transport via ABC system (periplasm), EC 3.6.3.26
   ATP [cytosol] + H2O [cytosol] + Nitrate [periplasm] => ADP [cytosol] + H+ [cytosol] + Nitrate [cytosol] + Phosphate [cytosol]
   Genes: k141_44_309

112. Ornithine transport via ABC system (periplasm), EC 3.6.3.21
   ATP [cytosol] + H2O [cytosol] + Ornithine [periplasm] => ADP [cytosol] + H+ [cytosol] + Ornithine [cytosol] + Phosphate [cytosol]
   Genes: k141_59_46

113. Phosphatidate transport via ABC system (n-C12:0, periplasm)
   ATP [cytosol] + H2O [cytosol] + 1,2-didodecanoyl-sn-glycerol 3-phosphate [cytosol] => ADP [cytosol] + H+ [cytosol] + 1,2-didodecanoyl-sn-glycerol 3-phosphate [periplasm] + Phosphate [cytosol]
   Genes: k141_77_17

114. Phosphatidate transport via ABC system (n-C14:0, periplasm)
   ATP [cytosol] + H2O [cytosol] + 1,2-ditetradecanoyl-sn-glycerol 3-phosphate [cytosol] => ADP [cytosol] + H+ [cytosol] + 1,2-ditetradecanoyl-sn-glycerol 3-phosphate [periplasm] + Phosphate [cytosol]
   Genes: k141_77_17

115. Phosphatidate transport via ABC system (n-C14:1, periplasm)
   ATP [cytosol] + H2O [cytosol] + 1,2-ditetradec-7-enoyl-sn-glycerol 3-phosphate [cytosol] => ADP [cytosol] + H+ [cytosol] + 1,2-ditetradec-7-enoyl-sn-glycerol 3-phosphate [periplasm] + Phosphate [cytosol]
   Genes: k141_77_17

116. Phosphatidate transport via ABC system (n-C16:0, periplasm)
   ATP [cytosol] + H2O [cytosol] + 1,2-dihexadecanoyl-sn-glycerol 3-phosphate [cytosol] => ADP [cytosol] + H+ [cytosol] + 1,2-dihexadecanoyl-sn-glycerol 3-phosphate [periplasm] + Phosphate [cytosol]
   Genes: k141_77_17

117. Phosphatidate transport via ABC system (n-C16:1, periplasm)
   ATP [cytosol] + H2O [cytosol] + 1,2-dihexadec-9-enoyl-sn-glycerol 3-phosphate [cytosol] => ADP [cytosol] + H+ [cytosol] + 1,2-dihexadec-9-enoyl-sn-glycerol 3-phosphate [periplasm] + Phosphate [cytosol]
   Genes: k141_77_17

118. Phosphatidate transport via ABC system (n-C18:0, periplasm)
   ATP [cytosol] + H2O [cytosol] + 1,2-dioctadecanoyl-sn-glycerol 3-phosphate [cytosol] => ADP [cytosol] + H+ [cytosol] + 1,2-dioctadecanoyl-sn-glycerol 3-phosphate [periplasm] + Phosphate [cytosol]
   Genes: k141_77_17

119. Phosphatidate transport via ABC system (n-C18:1, periplasm)
   ATP [cytosol] + H2O [cytosol] + 1,2-dioctadec-11-enoyl-sn-glycerol 3-phosphate [cytosol] => ADP [cytosol] + H+ [cytosol] + 1,2-dioctadec-11-enoyl-sn-glycerol 3-phosphate [periplasm] + Phosphate [cytosol]
   Genes: k141_77_17

120. Phosphatidylethanolamine transport via ABC system (n-C12:0, periplasm)
   ATP [cytosol] + H2O [cytosol] + Phosphatidylethanolamine (didodecanoyl, n-C12:0) [cytosol] => ADP [cytosol] + H+ [cytosol] + Phosphatidylethanolamine (didodecanoyl, n-C12:0) [periplasm] + Phosphate [cytosol]
   Genes: k141_77_17

121. Phosphatidylethanolamine transport via ABC system (n-C14:0, periplasm)
   ATP [cytosol] + H2O [cytosol] + Phosphatidylethanolamine (ditetradecanoyl, n-C14:0) [cytosol] => ADP [cytosol] + H+ [cytosol] + Phosphatidylethanolamine (ditetradecanoyl, n-C14:0) [periplasm] + Phosphate [cytosol]
   Genes: k141_77_17

122. Phosphatidylethanolamine transport via ABC system (n-C14:1, periplasm)
   ATP [cytosol] + H2O [cytosol] + Phosphatidylethanolamine (ditetradec-7-enoyl, n-C14:1) [cytosol] => ADP [cytosol] + H+ [cytosol] + Phosphatidylethanolamine (ditetradec-7-enoyl, n-C14:1) [periplasm] + Phosphate [cytosol]
   Genes: k141_77_17

123. Phosphatidylethanolamine transport via ABC system (n-C16:1, periplasm)
   ATP [cytosol] + H2O [cytosol] + Phosphatidylethanolamine (dihexadec-9enoyl, n-C16:1) [cytosol] => ADP [cytosol] + H+ [cytosol] + Phosphatidylethanolamine (dihexadec-9enoyl, n-C16:1) [periplasm] + Phosphate [cytosol]
   Genes: k141_77_17

124. Phosphatidylethanolamine transport via ABC system (n-C18:1, periplasm)
   ATP [cytosol] + H2O [cytosol] + Phosphatidylethanolamine (dioctadec-11-enoyl, n-C18:1) [cytosol] => ADP [cytosol] + H+ [cytosol] + Phosphatidylethanolamine (dioctadec-11-enoyl, n-C18:1) [periplasm] + Phosphate [cytosol]
   Genes: k141_77_17

125. Phosphatidylglycerol transport via ABC system (n-C12:0, periplasm)
   ATP [cytosol] + H2O [cytosol] + Phosphatidylglycerol (didodecanoyl, n-C12:0) [cytosol] => ADP [cytosol] + H+ [cytosol] + Phosphatidylglycerol (didodecanoyl, n-C12:0) [periplasm] + Phosphate [cytosol]
   Genes: k141_77_17

126. Phosphatidylglycerol transport via ABC system (n-C14:0, periplasm)
   ATP [cytosol] + H2O [cytosol] + Phosphatidylglycerol (ditetradecanoyl, n-C14:0) [cytosol] => ADP [cytosol] + H+ [cytosol] + Phosphatidylglycerol (ditetradecanoyl, n-C14:0) [periplasm] + Phosphate [cytosol]
   Genes: k141_77_17

127. Phosphatidylglycerol transport via ABC system (n-C14:1, periplasm)
   ATP [cytosol] + H2O [cytosol] + Phosphatidylglycerol (ditetradec-7-enoyl, n-C14:1) [cytosol] => ADP [cytosol] + H+ [cytosol] + Phosphatidylglycerol (ditetradec-7-enoyl, n-C14:1) [periplasm] + Phosphate [cytosol]
   Genes: k141_77_17

128. Phosphatidylglycerol transport via ABC system (n-C16:0, periplasm)
   ATP [cytosol] + H2O [cytosol] + Phosphatidylglycerol (dihexadecanoyl, n-C16:0) [cytosol] => ADP [cytosol] + H+ [cytosol] + Phosphatidylglycerol (dihexadecanoyl, n-C16:0) [periplasm] + Phosphate [cytosol]
   Genes: k141_77_17

129. Phosphatidylglycerol transport via ABC system (n-C16:1, periplasm)
   ATP [cytosol] + H2O [cytosol] + Phosphatidylglycerol (dihexadec-9-enoyl, n-C16:1) [cytosol] => ADP [cytosol] + H+ [cytosol] + Phosphatidylglycerol (dihexadec-9-enoyl, n-C16:1) [periplasm] + Phosphate [cytosol]
   Genes: k141_77_17

130. Phosphatidylglycerol transport via ABC system (n-C18:0, periplasm)
   ATP [cytosol] + H2O [cytosol] + Phosphatidylglycerol (dioctadecanoyl, n-C18:0) [cytosol] => ADP [cytosol] + H+ [cytosol] + Phosphatidylglycerol (dioctadecanoyl, n-C18:0) [periplasm] + Phosphate [cytosol]
   Genes: k141_77_17

131. Phosphatidylglycerol transport via ABC system (n-C18:1, periplasm)
   ATP [cytosol] + H2O [cytosol] + Phosphatidylglycerol (dioctadec-11-enoyl, n-C18:1) [cytosol] => ADP [cytosol] + H+ [cytosol] + Phosphatidylglycerol (dioctadec-11-enoyl, n-C18:1) [periplasm] + Phosphate [cytosol]
   Genes: k141_77_17

132. Phosphatidylglycerophosphate transport via ABC system (n-C12:0, periplasm)
   ATP [cytosol] + H2O [cytosol] + Phosphatidylglycerophosphate (didodecanoyl, n-C12:0) [cytosol] => ADP [cytosol] + H+ [cytosol] + Phosphatidylglycerophosphate (didodecanoyl, n-C12:0) [periplasm] + Phosphate [cytosol]
   Genes: k141_77_17

133. Phosphatidylglycerophosphate transport via ABC system (n-C14:0, periplasm)
   ATP [cytosol] + H2O [cytosol] + Phosphatidylglycerophosphate (ditetradecanoyl, n-C14:0) [cytosol] => ADP [cytosol] + H+ [cytosol] + Phosphatidylglycerophosphate (ditetradecanoyl, n-C14:0) [periplasm] + Phosphate [cytosol]
   Genes: k141_77_17

134. Phosphatidylglycerophosphate transport via ABC system (n-C14:1, periplasm)
   ATP [cytosol] + H2O [cytosol] + Phosphatidylglycerophosphate (ditetradec-7-enoyl, n-C14:1) [cytosol] => ADP [cytosol] + H+ [cytosol] + Phosphatidylglycerophosphate (ditetradec-7-enoyl, n-C14:1) [periplasm] + Phosphate [cytosol]
   Genes: k141_77_17

135. Phosphatidylglycerophosphate transport via ABC system (n-C16:0, periplasm)
   ATP [cytosol] + H2O [cytosol] + Phosphatidylglycerophosphate (dihexadecanoyl, n-C16:0) [cytosol] => ADP [cytosol] + H+ [cytosol] + Phosphatidylglycerophosphate (dihexadecanoyl, n-C16:0) [periplasm] + Phosphate [cytosol]
   Genes: k141_77_17

136. Phosphatidylglycerophosphate transport via ABC system (n-C16:1, periplasm)
   ATP [cytosol] + H2O [cytosol] + Phosphatidylglycerophosphate (dihexadec-9-enoyl, n-C16:1) [cytosol] => ADP [cytosol] + H+ [cytosol] + Phosphatidylglycerophosphate (dihexadec-9-enoyl, n-C16:1) [periplasm] + Phosphate [cytosol]
   Genes: k141_77_17

137. Phosphatidylglycerophosphate transport via ABC system (n-C18:0, periplasm)
   ATP [cytosol] + H2O [cytosol] + Phosphatidylglycerophosphate (dioctadecanoyl, n-C18:0) [cytosol] => ADP [cytosol] + H+ [cytosol] + Phosphatidylglycerophosphate (dioctadecanoyl, n-C18:0) [periplasm] + Phosphate [cytosol]
   Genes: k141_77_17

138. Phosphatidylglycerophosphate transport via ABC system (n-C18:1, periplasm)
   ATP [cytosol] + H2O [cytosol] + Phosphatidylglycerophosphate (dioctadec-11-enoyl, n-C18:1) [cytosol] => ADP [cytosol] + H+ [cytosol] + Phosphatidylglycerophosphate (dioctadec-11-enoyl, n-C18:1) [periplasm] + Phosphate [cytosol]
   Genes: k141_77_17

139. Protoheme transport via ABC system  periplasm to cytosol
   ATP [cytosol] + H2O [cytosol] + Protoheme [periplasm] => ADP [cytosol] + H+ [cytosol] + Protoheme [cytosol] + Phosphate [cytosol]
   Genes: k141_73_344 and k141_80_73

140. Phosphate transport in via three Na+ symporter (periplasm)
   3 Sodium [periplasm] + Phosphate [periplasm] => 3 Sodium [cytosol] + Phosphate [cytosol]
   Genes: k141_78_213

141. Inorganic diphosphatase (one proton translocation) (periplasm), EC 3.6.1.1
   H2O [cytosol] + Diphosphate [cytosol] => H+ [periplasm] + 2 Phosphate [cytosol]
   Genes: k141_44_222

142. L-Prolinylglycine (Pro-Gly) transport via ABC system (periplasm)
   ATP [cytosol] + H2O [cytosol] + L-Prolinylglycine [periplasm] => ADP [cytosol] + H+ [cytosol] + Phosphate [cytosol] + L-Prolinylglycine [cytosol]

143. L-proline transport via ABC system (periplasm)
   ATP [cytosol] + H2O [cytosol] + L-Proline [periplasm] => ADP [cytosol] + H+ [cytosol] + Phosphate [cytosol] + L-Proline [cytosol]
   Genes: k141_21_113 or k141_73_44 or k141_77_43 or (k141_21_113 and k141_21_114) or (k141_21_113 and k141_44_139) or (k141_32_11 and k141_44_138) or (k141_44_138 and k141_44_139)

144. Putrescine transport via ABC system (periplasm), EC 3.6.3.31
   ATP [cytosol] + H2O [cytosol] + Putrescine [periplasm] => ADP [cytosol] + H+ [cytosol] + Phosphate [cytosol] + Putrescine [cytosol]
   Genes: k141_40_28 or (k141_40_25 and k141_40_26 and k141_40_28) or (k141_40_25 and k141_40_26 and k141_77_40) or (k141_40_26 and k141_40_27 and k141_40_28) or (k141_40_26 and k141_40_27 and k141_77_40) or (k141_40_25 and k141_40_26 and k141_40_27 and k141_77_40)

145. Putrescine transport in via proton symport
   H+ [periplasm] + Putrescine [periplasm] => H+ [cytosol] + Putrescine [cytosol]
   Genes: k141_73_266

146. P methyltoluene passive diffusion
   P-methyltoluene [periplasm] => P-methyltoluene [cytosol]

147. R 3 Hydroxy acid transport diffusion C101   periplasm
   3 Hydroxy 4Z decenic acid [periplasm] <=> 3 Hydroxy 4Z decenic acid [cytosol]

148. R 3 Hydroxy acid transport diffusion C70   periplasm
   3 hydroxyheptanoic acid [periplasm] <=> 3 hydroxyheptanoic acid [cytosol]

149. R 3 Hydroxyphenyl acid transport diffusion C50   periplasm
   3 Hydroxy 5 phenylpentanoic acic [periplasm] <=> 3 Hydroxy 5 phenylpentanoic acic [cytosol]

150. R 3 Hydroxyphenyl acid transport diffusion C60   periplasm
   3 Hydroxy 6 phenylhexanoic acid [periplasm] <=> 3 Hydroxy 6 phenylhexanoic acid [cytosol]

151. R 3 Hydroxyphenyl acid transport diffusion C70   periplasm
   3 Hydroxy 7 phenylheptanoic acid [periplasm] <=> 3 Hydroxy 7 phenylheptanoic acid [cytosol]

152. R 3 Hydroxyphenyl acid transport diffusion C80   periplasm
   3 Hydroxy 8 phenyloctanoic acid [periplasm] <=> 3 Hydroxy 8 phenyloctanoic acid [cytosol]

153. D-ribose transport via ABC system (periplasm), EC 3.6.3.17
   ATP [cytosol] + H2O [cytosol] + D-Ribose [periplasm] => ADP [cytosol] + H+ [cytosol] + Phosphate [cytosol] + D-Ribose [cytosol]
   Genes: k141_13_3 or k141_59_46

154. L-rhamnose transport via proton symport (periplasm)
   H+ [periplasm] + L-Rhamnose [periplasm] => H+ [cytosol] + L-Rhamnose [cytosol]
   Genes: k141_80_129

155. Salmochelin S4 transport via ABC system periplasm
   ATP [cytosol] + H2O [cytosol] + Salmochelin-S4 [cytosol] => ADP [cytosol] + H+ [cytosol] + Phosphate [cytosol] + Salmochelin-S4 [periplasm]
   Genes: k141_44_321

156. Sulfite transport via ABC system (periplasm)
   ATP [cytosol] + H2O [cytosol] + Sulfite [periplasm] => ADP [cytosol] + H+ [cytosol] + Phosphate [cytosol] + Sulfite [cytosol]
   Genes: k141_44_138 or (k141_40_27 and k141_59_14)

157. Sulfate transport via sodium symport
   Sodium [periplasm] + Sulfate [periplasm] => Sodium [cytosol] + Sulfate [cytosol]
   Genes: k141_70_43

158. Sucrose transport via PEP:Pyr  (periplasm)
   Phosphoenolpyruvate [cytosol] + Sucrose [periplasm] => Pyruvate [cytosol] + Sucrose 6-phosphate [cytosol]
   Genes: k141_73_314

159. D-tartrate transport via proton symport (3 H) (periplasm)
   3 H+ [periplasm] + D-tartrate [periplasm] => 3 H+ [cytosol] + D-tartrate [cytosol]
   Genes: k141_71_133

160. Thymidine transport in via proton symport (periplasm)
   H+ [periplasm] + Thymidine [periplasm] => H+ [cytosol] + Thymidine [cytosol]
   Genes: k141_46_30

161. L-threonine transport via ABC system (periplasm)
   ATP [cytosol] + H2O [cytosol] + L-Threonine [periplasm] => ADP [cytosol] + H+ [cytosol] + Phosphate [cytosol] + L-Threonine [cytosol]
   Genes: k141_77_43 or (k141_77_43 and k141_80_147)

162. L-threonine  via sodium symport (periplasm)
   Sodium [periplasm] + L-Threonine [periplasm] => Sodium [cytosol] + L-Threonine [cytosol]
   Genes: k141_34_97

163. Trinitrotoluene transport via diffusion  periplasm to cytosol  irreversible
   2 4 6 Trinitrotoluene [periplasm] => 2 4 6 Trinitrotoluene [cytosol]

164. Toluene transport via diffusion
   Toluene [periplasm] => Toluene [cytosol]

165. Trehalose transport via PEP:Pyr PTS (periplasm), EC 2.7.1.69
   Phosphoenolpyruvate [cytosol] + Trehalose [periplasm] => Pyruvate [cytosol] + Alpha,alpha'-Trehalose 6-phosphate [cytosol]
   Genes: k141_73_314

166. Tetracycline transport
   H+ [periplasm] + Tetracycline [periplasm] => H+ [cytosol] + Tetracycline [cytosol]

167. Uracil transport in via proton symport (periplasm)
   H+ [periplasm] + Uracil [periplasm] => H+ [cytosol] + Uracil [cytosol]
   Genes: k141_13_81

168. L-valine transport via ABC system (periplasm)
   ATP [cytosol] + H2O [cytosol] + L-Valine [periplasm] => ADP [cytosol] + H+ [cytosol] + Phosphate [cytosol] + L-Valine [cytosol]
   Genes: k141_49_55 or k141_73_44 or k141_77_43 or (k141_77_43 and k141_80_147)

169. Xanthine transport in via proton symport (periplasm)
   H+ [periplasm] + Xanthine [periplasm] => H+ [cytosol] + Xanthine [cytosol]
   Genes: k141_13_81

170. Xanthine reversible transport (periplasm)
   Xanthine [periplasm] <=> Xanthine [cytosol]

171. D-xylose transport via ABC system (periplasm)
   ATP [cytosol] + H2O [cytosol] + D-Xylose [periplasm] => ADP [cytosol] + H+ [cytosol] + Phosphate [cytosol] + D-Xylose [cytosol]
   Genes: k141_80_146

172. D-xylose transport in via proton symport (periplasm)
   H+ [periplasm] + D-Xylose [periplasm] => H+ [cytosol] + D-Xylose [cytosol]
   Genes: k141_21_77 or k141_31_105 or k141_73_513

173. Zinc transport out via antiport (periplasm)
   H+ [periplasm] + Potassium [periplasm] + Zinc [cytosol] => H+ [cytosol] + Potassium [cytosol] + Zinc [periplasm]
   Genes: (k141_19_85 and k141_73_495) or (k141_32_91 and k141_32_93) or (k141_19_85 and k141_73_218 and k141_73_495) or (k141_32_91 and k141_32_93 and k141_73_218)

174. Autoinducer-2 ABC transporter
   ATP [cytosol] + H2O [cytosol] + (2R,4S)-2-methyl-2,3,3,4-tetrahydroxytetrahydrofuran [periplasm] => ADP [cytosol] + H+ [cytosol] + (2R,4S)-2-methyl-2,3,3,4-tetrahydroxytetrahydrofuran [cytosol] + Phosphate [cytosol]
   Genes: k141_71_7

175. Quorum signal AI-2 exporter
   (2R,4S)-2-methyl-2,3,3,4-tetrahydroxytetrahydrofuran [cytosol] => (2R,4S)-2-methyl-2,3,3,4-tetrahydroxytetrahydrofuran [periplasm]

176. L-alanine transport via ABC system (periplasm)
   L-Alanine [periplasm] + ATP [cytosol] + H2O [cytosol] => ADP [cytosol] + L-Alanine [cytosol] + H+ [cytosol] + Phosphate [cytosol]
   Genes: k141_77_43 or (k141_77_43 and k141_80_147)

177. L-alanine export via facilited diffusion
   L-Alanine [cytosol] => L-Alanine [periplasm]

178. L-alanine transport in via sodium symport (periplasm)
   L-Alanine [periplasm] + Sodium [periplasm] => L-Alanine [cytosol] + Sodium [cytosol]
   Genes: k141_59_27

179. L-arabinose transport via ABC system (periplasm), EC 3.6.3.17
   L-Arabinose [periplasm] + ATP [cytosol] + H2O [cytosol] => ADP [cytosol] + L-Arabinose [cytosol] + H+ [cytosol] + Phosphate [cytosol]
   Genes: k141_13_26

180. L-arabinose transport via proton antiport (periplasm)
   L-Arabinose [cytosol] + H+ [periplasm] => L-Arabinose [periplasm] + H+ [cytosol]

181. L-arabinose transport via proton symport (periplasm)
   L-Arabinose [periplasm] + H+ [periplasm] => L-Arabinose [cytosol] + H+ [cytosol]
   Genes: k141_31_105 or k141_73_513

182. Lysine/Cadaverine antiporter (periplasm)
   1,5-Diaminopentane [cytosol] + H+ [periplasm] + L-Lysine [periplasm] => 1,5-Diaminopentane [periplasm] + H+ [cytosol] + L-Lysine [cytosol]

183. L-lysine transport out via proton antiport (cytoplasm to periplasm)
   H+ [periplasm] + L-Lysine [cytosol] => H+ [cytosol] + L-Lysine [periplasm]
   Genes: k141_34_106

184. L-lysine transport via ABC system (periplasm), EC 3.6.3.21
   ATP [cytosol] + H2O [cytosol] + L-Lysine [periplasm] => ADP [cytosol] + H+ [cytosol] + L-Lysine [cytosol] + Phosphate [cytosol]
   Genes: k141_49_55 or k141_59_46

185. D-carnitine transport via ABC system (periplasm)
   ATP [cytosol] + D-Carnitine [periplasm] + H2O [cytosol] => ADP [cytosol] + D-Carnitine [cytosol] + H+ [cytosol] + Phosphate [cytosol]
   Genes: (k141_21_113 and k141_21_114) or (k141_21_113 and k141_44_139)

186. L-carnitine/D-carnitine antiporter (periplasm)
   D-Carnitine [cytosol] + L-Carnitine [periplasm] => D-Carnitine [periplasm] + L-Carnitine [cytosol]

187. Chromate transport via ABC system (periplasm)
   ATP [cytosol] + Chromate [periplasm] + H2O [cytosol] => ADP [cytosol] + Chromate [cytosol] + H+ [cytosol] + Phosphate [cytosol]
   Genes: k141_44_138 or (k141_40_27 and k141_59_14)

188. Chromate transport out via proton antiport (cytoplasm to periplasm)
   Chromate [cytosol] + H+ [periplasm] => Chromate [periplasm] + H+ [cytosol]
   Genes: k141_59_245

189. L-cysteine export via ABC system (cytoplasm to periplasm), EC 3.6.3.21
   ATP [cytosol] + L-Cysteine [cytosol] + H2O [cytosol] => ADP [cytosol] + L-Cysteine [periplasm] + H+ [cytosol] + Phosphate [cytosol]
   Genes: k141_73_247 or k141_77_17

190. L-cysteine uptake via ABC system (periplasm), EC 3.6.3.21
   ATP [cytosol] + L-Cysteine [periplasm] + H2O [cytosol] => ADP [cytosol] + L-Cysteine [cytosol] + H+ [cytosol] + Phosphate [cytosol]
   Genes: k141_59_14

191. L-cysteine export via facilitated transport
   L-Cysteine [cytosol] => L-Cysteine [periplasm]
   Genes: k141_44_42

192. D-arabinose transport via ABC system (periplasm)
   D Arabinose [periplasm] + ATP [cytosol] + H2O [cytosol] => ADP [cytosol] + D Arabinose [cytosol] + H+ [cytosol] + Phosphate [cytosol]
   Genes: k141_13_26

193. D-arabinose transport via proton antiport (periplasm)
   D Arabinose [cytosol] + H+ [periplasm] => D Arabinose [periplasm] + H+ [cytosol]

194. D-arabinose transport via proton symport (periplasm)
   D Arabinose [periplasm] + H+ [periplasm] => D Arabinose [cytosol] + H+ [cytosol]
   Genes: k141_31_105 or k141_73_513

195. Iron (II) transport via ABC system (GTP) (periplasm)
   Fe2+ [periplasm] + GTP [cytosol] + H2O [cytosol] => Fe2+ [cytosol] + GDP [cytosol] + H+ [cytosol] + Phosphate [cytosol]
   Genes: k141_13_41

196. Iron(II) transport out via antiport (periplasm)
   Fe2+ [cytosol] + H+ [periplasm] + Potassium [periplasm] => Fe2+ [periplasm] + H+ [cytosol] + Potassium [cytosol]
   Genes: (k141_19_85 and k141_73_495) or (k141_32_91 and k141_32_93) or (k141_19_85 and k141_73_218 and k141_73_495) or (k141_32_91 and k141_32_93 and k141_73_218)

197. Glycine betaine transport via ABC system (periplasm)
   ATP [cytosol] + Glycine betaine [periplasm] + H2O [cytosol] => ADP [cytosol] + Glycine betaine [cytosol] + H+ [cytosol] + Phosphate [cytosol]
   Genes: k141_21_113 or k141_71_7 or k141_80_147 or (k141_21_113 and k141_21_114) or (k141_21_113 and k141_32_11) or (k141_32_11 and k141_44_138) or (k141_44_138 and k141_44_139) or (k141_21_113 and k141_21_114 and k141_21_115)

198. Glycine betaine transport via proton antiport (periplasm)
   Glycine betaine [cytosol] + H+ [periplasm] => Glycine betaine [periplasm] + H+ [cytosol]

199. Manganese transport in via permease (no H+)
   Manganese [cytosol] => Manganese [periplasm]
   Genes: k141_19_37

200. Manganese (Mn+2) transport in via proton symport (periplasm)
   H+ [periplasm] + Manganese [periplasm] => H+ [cytosol] + Manganese [cytosol]
   Genes: k141_78_135 or k141_79_29

201. L-serine via sodium symport (periplasm)
   Sodium [periplasm] + L-Serine [periplasm] => Sodium [cytosol] + L-Serine [cytosol]
   Genes: k141_34_97

202. L-serine export via facilitated transport
   L-Serine [cytosol] => L-Serine [periplasm]
   Genes: k141_44_42

203. Spermidine transport via ABC system (periplasm), EC 3.6.3.31
   ATP [cytosol] + H2O [cytosol] + Spermidine [periplasm] => ADP [cytosol] + H+ [cytosol] + Phosphate [cytosol] + Spermidine [cytosol]
   Genes: k141_40_28 or (k141_40_26 and k141_40_27 and k141_40_28)

204. Spermidine transport out via proton antiport (periplasm)
   H+ [periplasm] + Spermidine [cytosol] => H+ [cytosol] + Spermidine [periplasm]